One subsystem of Vibrio-natriegens-CCUG16371-LB-M9 (27410/27410-2020-group-project-group-7_vibrio-natriegens), a genome-scale metabolic model of Vibrio natriegens: 7 reactions and 5 genes.
The model file names no subsystems; reactions are grouped by the subsystem or pathway that their identifiers have in BiGG, VMH, KEGG or MetaCyc, so a group may be only a fragment of its pathway.

1. 3-hydroxyacyl-CoA dehydratase (3-hydroxyisobutyryl-CoA) (mitochondria), EC 4.2.1.17
   H2O + 2-Methylprop-2-enoyl-CoA => (S)-3-Hydroxyisobutyryl-CoA  (cytosol)

2. 2 Methylprop 2 enoyl CoA  2 Methylbut 2 enoyl CoA, EC 4.2.1.17
   H2O + Trans-2-Methylbut-2-enoyl-CoA <=> (S)-3-Hydroxy-2-methylbutyryl-CoA  (cytosol)
   Genes: WP_065303704.1

3. 3 hydroxyacyl CoA dehydrogenase  2 Methylacetoacetyl CoA, EC 1.1.1.35
   NAD+ + (S)-3-Hydroxy-2-methylbutyryl-CoA <=> H+ + NADH + 2-Methyl-3-acetoacetyl-CoA  (cytosol)

4. 2-Methylacetyl-CoA thiolase, EC 2.3.1.9
   CoA + 2-Methyl-3-acetoacetyl-CoA => Acetyl-CoA + Propanoyl-CoA  (cytosol)
   Genes: WP_031779209.1

5. 2-oxoisovalerate dehydrogenase (acylating; 4-methyl-2-oxopentaoate), EC 1.2.1.25
   4-Methyl-2-oxopentanoate + CoA + NAD+ => CO2 + NADH + Isovaleryl-CoA  (cytosol)
   Genes: WP_014234327.1 or WP_014234328.1 or (WP_014234327.1 and WP_014234328.1 and WP_065303660.1)

6. 2-oxoisovalerate dehydrogenase (acylating; 3-methyl-2-oxobutanoate), EC 1.2.1.25
   3-Methyl-2-oxobutanoate + CoA + NAD+ => CO2 + NADH + Isobutyryl-CoA  (cytosol)
   Genes: WP_014234327.1 or WP_014234328.1 or (WP_014234327.1 and WP_014234328.1 and WP_065303660.1)

7. 2-oxoisovalerate dehydrogenase (acylating; 3-methyl-2-oxopentanoate), EC 1.2.1.25
   (S)-3-Methyl-2-oxopentanoate + CoA + NAD+ => CO2 + NADH + 2-Methylbutanoyl-CoA  (cytosol)
   Genes: WP_014234327.1 or WP_014234328.1 or (WP_014234327.1 and WP_014234328.1 and WP_065303660.1)

Genes: WP_065303704.1, WP_031779209.1, WP_014234327.1, WP_014234328.1, WP_065303660.1

Subsystem: Valine, leucine and isoleucine degradation